394935.39 (emmamglass/ProbioticsAndWomensHealth): Drug metabolism - cytochrome P450
Organism: Chromobacterium haemolyticum
4 reactions and 21 genes.
The model file names no subsystems; reactions are grouped by the subsystem or pathway that their identifiers have in BiGG, VMH, KEGG or MetaCyc, so a group may be only a fragment of its pathway.
Gene identifiers with a prefix, such as crz:D1345_17660, appear to be sequence matches in KEGG and can belong to other species.

- Aldophosphamide + GSH ⇌ 4-Glutathionyl cyclophosphamide + H2O in the cytosol. 4-Glutathionyl Cyclophosphamide Hydrolase (EC 2.5.1.18), encoded by crz:D1345_17660 or cthe:Chro_0852 or app:CAP2UW1_3233 or thi:THI_2919 or crz:D1345_14155 or chae:CH06BL_20410 or samy:DB32_006865 or rbd:ALSL_1589 or chae:CH06BL_40180 or hoh:Hoch_1299 or rei:IE4771_CH02449 or crz:D1345_22945 or crz:D1345_22560 or cuh:BJN34_14190 or crz:D1345_04420 or chae:CH06BL_02140 or mrm:A7982_02346 or sjp:SJA_C1-19860.
- 2-Phenyl-1,3-propanediol monocarbamate + NAD ⇌ 3-Carbamoyl-2-phenylpropionaldehyde + NADH + H+ in the cytosol. 2-phenyl-1,3-propanediol monocarbamate:NAD+ oxidoreductase (EC 1.1.1.1), encoded by crz:D1345_20275 or brj:BKD03_04420 or reh:H16_B1699.
- 4-Hydroxy-5-phenyltetrahydro-1,3-oxazin-2-one + NAD → 5-Phenyl-1,3-oxazinane-2,4-dione + NADH + H+ in the cytosol. 4-hydroxy-5-phenyltetrahydro-1,3-oxazin-2-one:NAD+ oxidoreductase (EC 1.1.1.1), encoded by crz:D1345_20275 or brj:BKD03_04420 or reh:H16_B1699.
- NADH + H+ + Aldophosphamide ⇌ Alcophosphamide + NAD in the cytosol. alcophosphamide:NAD+ oxidoreductase (EC 1.1.1.1), encoded by crz:D1345_20275 or brj:BKD03_04420 or reh:H16_B1699.

Genes: crz:D1345_17660, cthe:Chro_0852, app:CAP2UW1_3233, thi:THI_2919, crz:D1345_14155, chae:CH06BL_20410, samy:DB32_006865, rbd:ALSL_1589, chae:CH06BL_40180, hoh:Hoch_1299, rei:IE4771_CH02449, crz:D1345_22945, crz:D1345_22560, cuh:BJN34_14190, crz:D1345_04420, chae:CH06BL_02140, mrm:A7982_02346, sjp:SJA_C1-19860, crz:D1345_20275, brj:BKD03_04420, reh:H16_B1699